A KEGG organism pathway
Organism: Campylobacter fetus subsp. venerealis cfvi03/293 (Prokaryotes > Bacteria > Campylobacterota > Campylobacter)
Projected from a reference pathway through KEGG orthologs, so not all of it need apply to this organism.

[Genes]
* ppk (CFVI03293_0875): polyphosphate kinase [K00937; EC 2.7.4.1]
* pnp (CFVI03293_1308): polynucleotide phosphorylase [K00962; EC 2.7.7.8]
* eno (CFVI03293_0201): enolase [K01689; EC 4.2.1.11]
* rho (CFVI03293_1460): transcription termination factor Rho [K03628]
* dnaK (CFVI03293_1088): molecular chaperone DnaK [K04043]
* groEL (CFVI03293_0668): 60 kD chaperonin (cpn60) [K04077; EC 5.6.1.7]
* rppH (CFVI03293_1114): putative (di)nucleoside polyphosphate hydrolase [K08311; EC 3.6.1.-]
* CFVI03293_0957: putative ATP-dependent RNA helicase [K11927; EC 5.6.2.7]
* rnr (CFVI03293_1126): ribonuclease R [K12573; EC 3.1.13.1]
* ppk2 (CFVI03293_1087): polyphosphate kinase 2 [K22468; EC 2.7.4.34]

Name of this pathway: RNA degradation - Campylobacter fetus subsp. venerealis cfvi03/293
KEGG pathway cfv03018
Class: Genetic Information Processing > Folding, sorting and degradation

The correct processing, quality control and turnover of cellular RNA molecules are critical to many aspects in the expression of genetic information. In eukaryotes, two major pathways of mRNA decay exist and both pathways are initiated by poly(A) shortening of the mRNA. In the 5' to 3' pathway, this is followed by decapping which then permits the 5' to 3' exonucleolytic degradation of transcripts. In the 3' to 5' pathway, the exosome, a large multisubunit complex, plays a key role. The exosome exists in archaeal cells, too. In bacteria, endoribonuclease E, a key enzyme involved in RNA decay and processing, organizes a protein complex called degradosome. RNase E or R interacts with the phosphate-dependent exoribonuclease polynucleotide phosphorylase, DEAD-box helicases, and additional factors in the RNA-degrading complex.
